Eubacterium_hallii_DSM_3353_fna_assembly_RAST_fbamodel_SEED_model (hzauzqy/Exogenous-Nutrients): Glutathione metabolism
Organism: Anaerobutyricum hallii DSM 3353
3 reactions and 4 genes.
The model file names no subsystems; reactions are grouped by the subsystem or pathway that their identifiers have in BiGG, VMH, KEGG or MetaCyc, so a group may be only a fragment of its pathway.

- H2O + Cys-Gly ⇌ L-Cysteine + Glycine in the cytosol_0. L cysteinylglycine dipeptidase (EC 3.4.11.1, 3.4.11.2, 3.4.11.23), encoded by COBRAProtein192 or COBRAProtein191 or COBRAProtein193.
- ATP + L-Glutamate + L-Cysteine → H+ + ADP + Phosphate + gamma-Glutamylcysteine in the cytosol_0. L-Glutamate:L-cysteine gamma-ligase (ADP-forming) (EC 6.3.2.2), encoded by COBRAProtein164.
- L-Glutamate + Cys-Gly → H2O + GSH in the cytosol_0. glutathione gamma glutamylaminopeptidase (EC 2.3.2.2, 3.4.19.13), encoded by unknown gene.